One subsystem of SRR9220398.asm1 (Gibbons-Lab/2021_microbiome_course_data), a genome-scale metabolic model of an organism or community that the file does not name: 10 reactions and 8 genes.
The model file names no subsystems; reactions are grouped by the subsystem or pathway that their identifiers have in BiGG, VMH, KEGG or MetaCyc, so a group may be only a fragment of its pathway.

1. 3-hydroxyacyl-CoA dehydratase (3-hydroxyisobutyryl-CoA) (mitochondria), EC 4.2.1.17
   2-Methylprop-2-enoyl-CoA + H2O -> (S)-3-Hydroxyisobutyryl-CoA  (cytosol)
   Rhea 31175, 31176; KEGG R04224; MetaNetX MNXR138263

2. Methylcrotonoyl-CoA carboxylase, EC 6.4.1.4
   3-Methylbut-2-enoyl-CoA + ATP + Bicarbonate -> 3-Methylglutaconyl-CoA + ADP + H+ + Phosphate  (cytosol)
   Genes: k141_419_1 or k141_616_40
   KEGG R04138; MetaNetX MNXR101411

3. Methylglutaconyl-CoA hydratase, EC 4.2.1.18
   3-Methylglutaconyl-CoA + H2O <-> Hydroxymethylglutaryl CoA  (cytosol)
   MetaNetX MNXR101513

4. 2-oxoisovalerate dehydrogenase (acylating; 4-methyl-2-oxopentaoate), EC 1.2.1.25
   4-Methyl-2-oxopentanoate + CoA + NAD+ <-> CO2 + Isovaleryl-CoA + NADH  (cytosol)
   Genes: k141_620_55 or (k141_620_53 and k141_620_54 and k141_620_55) or (k141_620_53 and k141_620_55 and k141_620_56) or (k141_620_54 and k141_620_55 and k141_620_56) or (k141_620_53 and k141_620_54 and k141_620_55 and k141_620_56)
   Rhea 25177, 25178; KEGG R01651; MetaNetX MNXR102172

5. 2-oxoisovalerate dehydrogenase (acylating; 3-methyl-2-oxobutanoate), EC 1.2.1.25
   3-Methyl-2-oxobutanoate + CoA + NAD+ -> CO2 + Isobutyryl-CoA + NADH  (cytosol)
   Genes: k141_620_55 or (k141_620_53 and k141_620_54 and k141_620_55) or (k141_620_53 and k141_620_55 and k141_620_56) or (k141_620_54 and k141_620_55 and k141_620_56) or (k141_620_53 and k141_620_54 and k141_620_55 and k141_620_56)
   Rhea 13997, 13998; KEGG R01210; MetaNetX MNXR102173

6. 2-oxoisovalerate dehydrogenase (acylating; 3-methyl-2-oxopentanoate), EC 1.2.1.25
   (S)-3-Methyl-2-oxopentanoate + CoA + NAD+ -> 2-Methylbutanoyl-CoA + CO2 + NADH  (cytosol)
   Genes: k141_620_55 or (k141_620_53 and k141_620_54 and k141_620_55) or (k141_620_53 and k141_620_55 and k141_620_56) or (k141_620_54 and k141_620_55 and k141_620_56) or (k141_620_53 and k141_620_54 and k141_620_55 and k141_620_56)
   Rhea 30907, 30908; MetaNetX MNXR102174

7. 2-oxoisovalerate dehydrogenase (acylating; 3-methyl-2-oxopentanoate), EC 1.3.99.3
   2-Methylbutanoyl-CoA + FAD -> Trans-2-Methylbut-2-enoyl-CoA + FADH2  (cytosol)
   Rhea 43780, 43781; MetaNetX MNXR95306

8. 2 Methylprop 2 enoyl CoA  2 Methylbut 2 enoyl CoA, EC 4.2.1.17
   Trans-2-Methylbut-2-enoyl-CoA + H2O -> (S)-3-Hydroxy-2-methylbutyryl-CoA  (cytosol)
   Rhea 31119, 31120; KEGG R04204; MetaNetX MNXR97894

9. 3 hydroxyacyl CoA dehydrogenase  2 Methylacetoacetyl CoA, EC 1.1.1.178, 1.1.1.35
   (S)-3-Hydroxy-2-methylbutyryl-CoA + NAD+ <-> 2-Methyl-3-acetoacetyl-CoA + H+ + NADH  (cytosol)
   Genes: k141_616_44
   Rhea 13281, 13282; KEGG R04203; MetaNetX MNXR100550

10. 2-Methylacetyl-CoA thiolase, EC 2.3.1.16, 2.3.1.9
   2-Methyl-3-acetoacetyl-CoA + CoA -> Acetyl-CoA + Propanoyl-CoA  (cytosol)
   Genes: k141_494_119
   Rhea 30719, 30720; KEGG R00927; MetaNetX MNXR95195

Genes: k141_616_44, k141_494_119, k141_419_1, k141_616_40, k141_620_55, k141_620_53, k141_620_54, k141_620_56

Subsystem: Valine, leucine and isoleucine degradation